Metabolic pathways - Jiella pelagia (part 3 of 6)
KEGG pathway jie01100
Organism: Jiella pelagia (Prokaryotes > Bacteria > Alphaproteobacteria > Jiella)
The steps and any description are KEGG's general ones. This genome's genes are matched to them by orthology.
Only part of this genome's gene assignments is listed here.

Betaine degradation, bacteria, betaine => pyruvate (module M00975, partly present):
5) L-Serine <=> Pyruvate. L-Serine <=> Pyruvate + Ammonia (R00220, EC 4.3.1.17, 4.3.1.19). Catalysed by L-serine dehydratase: OH818_20540; threonine dehydratase: eutB (OH818_05840), ilvA (OH818_12470).

UDP-MurNAc biosynthesis, Fru-6P => UDP-MurNAc (module M00995, partly present):
1) D-Fructose 6-phosphate <=> D-Glucosamine 6-phosphate. Reaction R00768 (glmS, OH818_25000), as in step 1 of module M00909.
2) D-Glucosamine 6-phosphate <=> alpha-D-Glucosamine 1-phosphate. Reaction R02060 (glmM), as in step 2 of module M00909.
3) alpha-D-Glucosamine 1-phosphate <=> N-Acetyl-alpha-D-glucosamine 1-phosphate. Reaction R05332 (glmU), as in step 3 of module M00909.
4) N-Acetyl-alpha-D-glucosamine 1-phosphate <=> UDP-N-acetyl-alpha-D-glucosamine. Reaction R00416 (glmU), as in step 4 of module M00909.
5) UDP-N-acetyl-alpha-D-glucosamine <=> UDP-N-acetyl-3-(1-carboxyvinyl)-D-glucosamine. Reaction R00660.
6) UDP-N-acetyl-3-(1-carboxyvinyl)-D-glucosamine <=> UDP-N-acetylmuramate. UDP-N-acetylmuramate + NAD+ <=> UDP-N-acetyl-3-(1-carboxyvinyl)-D-glucosamine + NADH + H+ (R03191, EC 1.3.1.98). Catalysed by UDP-N-acetylmuramate dehydrogenase: murB (OH818_02565). Alternatively: UDP-N-acetylmuramate + NADP+ <=> UDP-N-acetyl-3-(1-carboxyvinyl)-D-glucosamine + NADPH + H+ (R03192, EC 1.3.1.98). Catalysed by UDP-N-acetylmuramate dehydrogenase: murB.

Shikimate pathway, phosphoenolpyruvate + erythrose-4P => chorismate (module M00022, partly present):
1) Phosphoenolpyruvate + D-Erythrose 4-phosphate <=> 2-Dehydro-3-deoxy-D-arabino-heptonate 7-phosphate. Reaction R01826.
2) 2-Dehydro-3-deoxy-D-arabino-heptonate 7-phosphate <=> 3-Dehydroquinate. Reaction R03083.
3) 3-Dehydroquinate <=> 3-Dehydroshikimate. 3-Dehydroquinate <=> 3-Dehydroshikimate + H2O (R03084, EC 4.2.1.10). Catalysed by 3-dehydroquinate dehydratase II: aroQ (OH818_23360).
4) 3-Dehydroshikimate <=> Shikimate. Shikimate + NADP+ <=> 3-Dehydroshikimate + NADPH + H+ (R02413, EC 1.1.1.25). Catalysed by shikimate dehydrogenase: OH818_11490.
5) Shikimate <=> Shikimate 3-phosphate. ATP + Shikimate <=> ADP + Shikimate 3-phosphate (R02412, EC 2.7.1.71). Catalysed by shikimate kinase: OH818_08905.
6) Shikimate 3-phosphate <=> 5-O-(1-Carboxyvinyl)-3-phosphoshikimate. Phosphoenolpyruvate + Shikimate 3-phosphate <=> Orthophosphate + 5-O-(1-Carboxyvinyl)-3-phosphoshikimate (R03460, EC 2.5.1.19). Catalysed by 3-phosphoshikimate 1-carboxyvinyltransferase: aroA (OH818_07475).
7) 5-O-(1-Carboxyvinyl)-3-phosphoshikimate <=> Chorismate. 5-O-(1-Carboxyvinyl)-3-phosphoshikimate <=> Chorismate + Orthophosphate (R01714, EC 4.2.3.5). Catalysed by chorismate synthase: aroC (OH818_18460).

Formaldehyde assimilation, serine pathway (module M00346, partly present):
1) Glycine <=> L-Serine. Reaction R00945 (OH818_05270), as in step 1 of module M00140.
2) L-Serine <=> Hydroxypyruvate. L-Serine + Glyoxylate <=> Hydroxypyruvate + Glycine (R00588, EC 2.6.1.45). Catalysed by alanine-glyoxylate transaminase / serine-glyoxylate transaminase / serine-pyruvate transaminase: OH818_16320, OH818_19195.
3) Hydroxypyruvate <=> D-Glycerate. D-Glycerate + NAD+ <=> Hydroxypyruvate + NADH + H+ (R01388, EC 1.1.1.29, 1.1.1.81). Catalysed by glycerate dehydrogenase: OH818_15875; glyoxylate/hydroxypyruvate reductase: OH818_06950, OH818_24810, OH818_24860.
4) D-Glycerate <=> 2-Phospho-D-glycerate. D-Glycerate + ATP <=> 2-Phospho-D-glycerate + ADP (R08572, EC 2.7.1.165). Catalysed by glycerate 2-kinase: OH818_23185.
5) 2-Phospho-D-glycerate <=> Phosphoenolpyruvate. Reaction R00658.
6) Phosphoenolpyruvate <=> Oxaloacetate. Reaction R00345.
7) Oxaloacetate <=> (S)-Malate. Reaction R00342 (mdh), as in step 10 of module M00009.
8) (S)-Malate <=> L-Malyl-CoA. Reaction R01256.
9) L-Malyl-CoA <=> Glyoxylate. Reaction R00473.
10) Glyoxylate <=> Glycine. Reaction R00588 (OH818_16320, OH818_19195), as in step 2 of module M00346.

Purine degradation, xanthine => urea (module M00546, partly present):
1) Xanthine <=> Urate. Reaction R02103 (OH818_27810, OH818_03245, OH818_13870, OH818_27805, xdhA, xdhB, OH818_13875, OH818_27800), as in step 7 of module M00958.
2) Urate <=> 5-Hydroxyisourate. Urate + NADH + H+ + Oxygen <=> 5-Hydroxyisourate + NAD+ + H2O (R09514, EC 1.14.13.113). Catalysed by FAD-dependent urate hydroxylase: OH818_25160.
3) 5-Hydroxyisourate <=> 5-Hydroxy-2-oxo-4-ureido-2,5-dihydro-1H-imidazole-5-carboxylate. 5-Hydroxyisourate + H2O <=> 5-Hydroxy-2-oxo-4-ureido-2,5-dihydro-1H-imidazole-5-carboxylate (R06601, EC 3.5.2.17). Catalysed by 5-hydroxyisourate hydrolase: uraH (OH818_15290).
4) 5-Hydroxy-2-oxo-4-ureido-2,5-dihydro-1H-imidazole-5-carboxylate <=> (S)-Allantoin. Reaction R06604.
5) (S)-Allantoin <=> Allantoate. (S)-Allantoin + H2O <=> Allantoate (R02425, EC 3.5.2.5). Catalysed by allantoinase: puuE (OH818_05705), OH818_20410.
6) Allantoate <=> Urea. Allantoate + H2O <=> (S)-Ureidoglycolate + Urea (R02422, EC 3.5.3.4). Catalysed by allantoicase: alc (OH818_05710).

Arginine biosynthesis, glutamate => acetylcitrulline => arginine (module M00845, partly present):
1) L-Glutamate <=> N-Acetyl-L-glutamate. Reaction R00259.
2) N-Acetyl-L-glutamate <=> N-Acetyl-L-glutamate 5-phosphate. Reaction R02649.
3) N-Acetyl-L-glutamate 5-phosphate <=> N-Acetyl-L-glutamate 5-semialdehyde. N-Acetyl-L-glutamate 5-semialdehyde + Orthophosphate + NADP+ <=> N-Acetyl-L-glutamate 5-phosphate + NADPH + H+ (R03443, EC 1.2.1.38). Catalysed by N-acetyl-gamma-glutamyl-phosphate reductase: argC (OH818_26315).
4) N-Acetyl-L-glutamate 5-semialdehyde <=> N-Acetylornithine. N-Acetylornithine + 2-Oxoglutarate <=> N-Acetyl-L-glutamate 5-semialdehyde + L-Glutamate (R02283, EC 2.6.1.11). Catalysed by acetylornithine/N-succinyldiaminopimelate aminotransferase: OH818_15185.
5) N-Acetylornithine + Carbamoyl phosphate <=> N-Acetyl-L-citrulline. Reaction R07245.
6) N-Acetyl-L-citrulline <=> L-Citrulline. N-Acetyl-L-citrulline + H2O <=> Acetate + L-Citrulline (R09107, EC 3.5.1.16). Catalysed by acetylornithine deacetylase: argE (OH818_24825), OH818_27555.
7) L-Citrulline + L-Aspartate <=> N-(L-Arginino)succinate. Reaction R01954 (OH818_16250), as in step 2 of module M00844.
8) N-(L-Arginino)succinate <=> L-Arginine + Fumarate. Reaction R01086 (argH), as in step 3 of module M00844.

Ornithine-ammonia cycle (module M00978, partly present):
1) Ammonia <=> L-Glutamine. ATP + L-Glutamate + Ammonia <=> ADP + Orthophosphate + L-Glutamine (R00253, EC 6.3.1.2). Catalysed by glutamine synthetase: OH818_20040, OH818_23455, glnT (OH818_23845).
2) L-Glutamine <=> Carbamoyl phosphate. 2 ATP + L-Glutamine + HCO3- + H2O <=> 2 ADP + Orthophosphate + L-Glutamate + Carbamoyl phosphate (R00575, EC 6.3.5.5). Catalysed by carbamoyl-phosphate synthase small subunit: carA (OH818_27275).
3) Carbamoyl phosphate <=> L-Citrulline. Reaction R01398 (argF), as in step 1 of module M00844.
4) L-Citrulline <=> N-(L-Arginino)succinate. Reaction R01954 (OH818_16250), as in step 2 of module M00844.
5) N-(L-Arginino)succinate <=> L-Arginine. Reaction R01086 (argH), as in step 3 of module M00844.
6) L-Arginine <=> CO2 + Ammonia. Reaction R13308.

Pyrimidine degradation, uracil => beta-alanine, thymine => 3-aminoisobutanoate (module M00046, partly present):
1) Uracil <=> 5,6-Dihydrouracil. 5,6-Dihydrouracil + NAD+ <=> Uracil + NADH + H+ (R00977, EC 1.3.1.1). Catalysed by dihydropyrimidine dehydrogenase (NAD+) subunit PreT: OH818_12850; dihydropyrimidine dehydrogenase (NAD+) subunit PreA: preA (OH818_12870).
2) 5,6-Dihydrouracil <=> 3-Ureidopropionate. 5,6-Dihydrouracil + H2O <=> 3-Ureidopropionate (R02269, EC 3.5.2.2). Catalysed by dihydropyrimidinase: hydA (OH818_15805), hydA (OH818_20460).
3) 3-Ureidopropionate <=> beta-Alanine. Reaction R00905.
4) New starting compound: Thymine <=> (R)-5,6-Dihydrothymine. (R)-5,6-Dihydrothymine + NAD+ <=> Thymine + NADH + H+ (R11026, EC 1.3.1.1). Catalysed by dihydropyrimidine dehydrogenase (NAD+) subunit PreT: OH818_12850; dihydropyrimidine dehydrogenase (NAD+) subunit PreA: preA.
5) (R)-5,6-Dihydrothymine <=> (R)-3-Ureidoisobutyrate. (R)-5,6-Dihydrothymine + H2O <=> (R)-3-Ureidoisobutyrate (R03055, EC 3.5.2.2). Catalysed by dihydropyrimidinase: hydA.
6) (R)-3-Ureidoisobutyrate <=> (R)-3-Amino-2-methylpropanoate. Reaction R04666.

Deoxyribonucleotide biosynthesis, ADP/GDP/CDP/UDP => dATP/dGTP/dCTP/dUTP (module M00053, partly present):
1) ADP <=> dADP. Reaction R02017.
2) dADP <=> dATP. ATP + dADP <=> ADP + dATP (R01137, EC 2.7.4.6). Catalysed by nucleoside-diphosphate kinase: ndk.
3) New starting compound: GDP <=> dGDP. Reaction R02019.
4) dGDP <=> dGTP. ATP + dGDP <=> ADP + dGTP (R01857, EC 2.7.4.6). Catalysed by nucleoside-diphosphate kinase: ndk.
5) New starting compound: CDP <=> dCDP. Reaction R02024.
6) dCDP <=> dCTP. ATP + dCDP <=> ADP + dCTP (R02326, EC 2.7.4.6). Catalysed by nucleoside-diphosphate kinase: ndk.
7) New starting compound: UDP <=> dUDP. Reaction R02018.
8) dUDP <=> dUTP. ATP + dUDP <=> ADP + dUTP (R02331, EC 2.7.4.6). Catalysed by nucleoside-diphosphate kinase: ndk.

NAD biosynthesis, aspartate => quinolinate => NAD (module M00115, partly present):
1) L-Aspartate <=> Iminoaspartate. Reaction R00481 or R07410 or R07407.
2) Iminoaspartate <=> Quinolinate. Reaction R04292.
3) Quinolinate <=> Nicotinate D-ribonucleotide. Nicotinate D-ribonucleotide + Diphosphate + CO2 <=> Quinolinate + 5-Phospho-alpha-D-ribose 1-diphosphate (R03348, EC 2.4.2.19). Catalysed by nicotinate-nucleotide pyrophosphorylase (carboxylating): nadC (OH818_22950).
4) Nicotinate D-ribonucleotide <=> Deamino-NAD+. ATP + Nicotinate D-ribonucleotide <=> Diphosphate + Deamino-NAD+ (R03005, EC 2.7.7.18). Catalysed by nicotinate-nucleotide adenylyltransferase: OH818_21120.
5) Deamino-NAD+ <=> NAD+. ATP + Deamino-NAD+ + Ammonia <=> AMP + Diphosphate + NAD+ (R00189, EC 6.3.1.5). Catalysed by NAD+ synthase: OH818_07790. Alternatively: ATP + Deamino-NAD+ + L-Glutamine + H2O <=> AMP + Diphosphate + NAD+ + L-Glutamate (R00257, EC 6.3.5.1). Catalysed by NAD+ synthase (glutamine-hydrolysing): OH818_26515.

Pantothenate biosynthesis, valine/L-aspartate => pantothenate (module M00119, partly present):
1) L-Valine <=> 3-Methyl-2-oxobutanoic acid. Reaction R01214 (OH818_15705, OH818_15920, OH818_22700), as in step 5 of module M00019.
2) 3-Methyl-2-oxobutanoic acid <=> 2-Dehydropantoate. 5,10-Methylenetetrahydrofolate + 3-Methyl-2-oxobutanoic acid + H2O <=> Tetrahydrofolate + 2-Dehydropantoate (R01226, EC 2.1.2.11). Catalysed by 3-methyl-2-oxobutanoate hydroxymethyltransferase: panB (OH818_06775), panB (OH818_27610).
3) 2-Dehydropantoate <=> (R)-Pantoate. (R)-Pantoate + NADP+ <=> 2-Dehydropantoate + NADPH + H+ (R02472, EC 1.1.1.169). Catalysed by 2-dehydropantoate 2-reductase: OH818_27820.
4) New starting compound: L-Aspartate <=> beta-Alanine. Reaction R00489.
5) (R)-Pantoate + beta-Alanine <=> Pantothenate. ATP + (R)-Pantoate + beta-Alanine <=> AMP + Diphosphate + Pantothenate (R02473, EC 6.3.2.1). Catalysed by pantoate--beta-alanine ligase: panC (OH818_06780).

C5 isoprenoid biosynthesis, non-mevalonate pathway (module M00096, partly present):
1) D-Glyceraldehyde 3-phosphate + Pyruvate <=> 1-Deoxy-D-xylulose 5-phosphate. Reaction R05636.
2) 1-Deoxy-D-xylulose 5-phosphate <=> 2-C-Methyl-D-erythritol 4-phosphate. Reaction R05688.
3) 2-C-Methyl-D-erythritol 4-phosphate <=> 4-(Cytidine 5'-diphospho)-2-C-methyl-D-erythritol. 2-C-Methyl-D-erythritol 4-phosphate + CTP <=> 4-(Cytidine 5'-diphospho)-2-C-methyl-D-erythritol + Diphosphate (R05633, EC 2.7.7.60). Catalysed by 2-C-methyl-D-erythritol 4-phosphate cytidylyltransferase / 2-C-methyl-D-erythritol 2,4-cyclodiphosphate synthase: OH818_25935.
4) 4-(Cytidine 5'-diphospho)-2-C-methyl-D-erythritol <=> 2-Phospho-4-(cytidine 5'-diphospho)-2-C-methyl-D-erythritol. 4-(Cytidine 5'-diphospho)-2-C-methyl-D-erythritol + ATP <=> 2-Phospho-4-(cytidine 5'-diphospho)-2-C-methyl-D-erythritol + ADP (R05634, EC 2.7.1.148). Catalysed by 4-diphosphocytidyl-2-C-methyl-D-erythritol kinase: OH818_09055.
5) 2-Phospho-4-(cytidine 5'-diphospho)-2-C-methyl-D-erythritol <=> 2-C-Methyl-D-erythritol 2,4-cyclodiphosphate. 2-Phospho-4-(cytidine 5'-diphospho)-2-C-methyl-D-erythritol <=> 2-C-Methyl-D-erythritol 2,4-cyclodiphosphate + CMP (R05637, EC 4.6.1.12). Catalysed by 2-C-methyl-D-erythritol 4-phosphate cytidylyltransferase / 2-C-methyl-D-erythritol 2,4-cyclodiphosphate synthase: OH818_25935.
6) 2-C-Methyl-D-erythritol 2,4-cyclodiphosphate <=> 1-Hydroxy-2-methyl-2-butenyl 4-diphosphate. Reaction R08689 or R10859.
7) 1-Hydroxy-2-methyl-2-butenyl 4-diphosphate <=> Isopentenyl diphosphate. 1-Hydroxy-2-methyl-2-butenyl 4-diphosphate + 2 Reduced ferredoxin + 2 H+ <=> Isopentenyl diphosphate + 2 Oxidized ferredoxin + H2O (R05884, EC 1.17.7.4). Catalysed by 4-hydroxy-3-methylbut-2-en-1-yl diphosphate reductase: ispH (OH818_14205).
8) Isopentenyl diphosphate <=> Dimethylallyl diphosphate. Reaction R01123.

Trehalose biosynthesis, D-glucose-1P => trehalose (module M00565, partly present):
1) D-Glucose 1-phosphate <=> ADP-glucose. Reaction R00948.
2) ADP-glucose <=> Amylose. ADP-glucose + Amylose <=> ADP + Amylose (R02421, EC 2.4.1.21). Catalysed by starch synthase: glgA (OH818_05750).
3) Amylose <=> Starch (R02110, EC 2.4.1.18). Catalysed by 1,4-alpha-glucan branching enzyme: glgB (OH818_15365).
4) Starch <=> Maltodextrin. Reaction R11261.
5) Maltodextrin <=> 1-alpha-D-[(1->4)-alpha-D-Glucosyl](n-1)-alpha-D-glucopyranoside (R01824, EC 5.4.99.15). Catalysed by (1->4)-alpha-D-glucan 1-alpha-D-glucosylmutase: treY (OH818_15425).
6) 1-alpha-D-[(1->4)-alpha-D-Glucosyl](n-1)-alpha-D-glucopyranoside <=> alpha,alpha-Trehalose. 1-alpha-D-[(1->4)-alpha-D-Glucosyl](n-1)-alpha-D-glucopyranoside + H2O <=> alpha,alpha-Trehalose + Maltodextrin (R11256, EC 3.2.1.141). Catalysed by maltooligosyltrehalose trehalohydrolase: treZ (OH818_15415).

Pyrimidine deoxyribonucleotide biosynthesis, UDP => dTTP (module M00938, partly present):
1) UDP <=> dUDP. Reaction R02018.
2) dUDP <=> dUTP. Reaction R02331 (ndk), as in step 8 of module M00053.
3) dUTP <=> dUMP. dUTP + H2O <=> dUMP + Diphosphate (R02100, EC 3.6.1.23). Catalysed by dUTP diphosphatase: dut (OH818_16230).
4) dUMP <=> dTMP. Reaction R02101 or R06613.
5) dTMP <=> dTDP. ATP + dTMP <=> ADP + dTDP (R02094, EC 2.7.4.9). Catalysed by dTMP kinase: tmk (OH818_26495).
6) dTDP <=> dTTP. ATP + dTDP <=> ADP + dTTP (R02093, EC 2.7.4.6). Catalysed by nucleoside-diphosphate kinase: ndk.

Spirilloxanthin biosynthesis, bacteria, lycopene => spirilloxanthin (module M01039, partly present):
1) Lycopene <=> 1-Hydroxy-1,2-dihydrolycopene. Lycopene + H2O <=> 1-Hydroxy-1,2-dihydrolycopene (R07519, EC 4.2.1.131). Catalysed by carotenoid 1,2-hydratase: OH818_18180.
2) 1-Hydroxy-1,2-dihydrolycopene <=> 3,4-Dehydrorhodopin. 1-Hydroxy-1,2-dihydrolycopene + Acceptor <=> 3,4-Dehydrorhodopin + Reduced acceptor (R07520, EC 1.3.99.27). Catalysed by 1-hydroxycarotenoid 3,4-desaturase: crtI (OH818_18175).
3) 3,4-Dehydrorhodopin <=> Anhydrorhodovibrin. Reaction R07521.
4) Anhydrorhodovibrin <=> Rhodovibrin. Anhydrorhodovibrin + H2O <=> Rhodovibrin (R07522, EC 4.2.1.131). Catalysed by carotenoid 1,2-hydratase: OH818_18180.
5) Rhodovibrin <=> Hydroxyspirilloxanthin (R07523, EC 1.3.99.27). Catalysed by 1-hydroxycarotenoid 3,4-desaturase: crtI.
6) Hydroxyspirilloxanthin <=> Spirilloxanthin. Reaction R07524.

Methionine degradation (module M00035, partly present):
1) L-Methionine <=> S-Adenosyl-L-methionine. Orthophosphate + Diphosphate + S-Adenosyl-L-methionine <=> ATP + L-Methionine + H2O (R00177, EC 2.5.1.6). Catalysed by S-adenosylmethionine synthetase: metK (OH818_13075).
2) S-Adenosyl-L-methionine <=> S-Adenosyl-L-homocysteine. S-Adenosyl-L-methionine + DNA cytosine <=> S-Adenosyl-L-homocysteine + 5-Methylcytosine in DNA (R04858, EC 2.1.1.37). Catalysed by DNA (cytosine-5)-methyltransferase 1: OH818_07775.
3) S-Adenosyl-L-homocysteine <=> L-Homocysteine. S-Adenosyl-L-homocysteine + H2O <=> Adenosine + L-Homocysteine (R00192, EC 3.13.2.1). Catalysed by adenosylhomocysteinase: ahcY (OH818_21075).
4) L-Serine + L-Homocysteine <=> L-Cystathionine. Reaction R01290.

Adenine ribonucleotide biosynthesis, IMP => ADP,ATP (module M00049, partly present):
1) IMP <=> N6-(1,2-Dicarboxyethyl)-AMP. Reaction R01135.
2) N6-(1,2-Dicarboxyethyl)-AMP <=> AMP. N6-(1,2-Dicarboxyethyl)-AMP <=> Fumarate + AMP (R01083, EC 4.3.2.2). Catalysed by adenylosuccinate lyase: purB.
3) AMP <=> ADP. ATP + AMP <=> 2 ADP (R00127, EC 2.7.4.3). Catalysed by adenylate kinase: OH818_20330.
4) ADP <=> ATP. ATP + NDP <=> ADP + Nucleoside triphosphate (R00331, EC 2.7.4.6). Catalysed by nucleoside-diphosphate kinase: ndk.

Histidine degradation, histidine => N-formiminoglutamate => glutamate (module M00045, partly present):
1) L-Histidine <=> Urocanate. L-Histidine <=> Urocanate + Ammonia (R01168, EC 4.3.1.3). Catalysed by histidine ammonia-lyase: hutH (OH818_15035).
2) Urocanate <=> 4-Imidazolone-5-propanoate. 4-Imidazolone-5-propanoate <=> Urocanate + H2O (R02914, EC 4.2.1.49). Catalysed by urocanate hydratase: OH818_15045.
3) 4-Imidazolone-5-propanoate <=> N-Formimino-L-glutamate. Reaction R02288.
4) N-Formimino-L-glutamate <=> N-Formyl-L-glutamate. Reaction R02286.
5) N-Formyl-L-glutamate <=> L-Glutamate. N-Formyl-L-glutamate + H2O <=> Formate + L-Glutamate (R00525, EC 3.5.1.68). Catalysed by N-formylglutamate deformylase: hutG (OH818_15040).

Propanoyl-CoA metabolism, propanoyl-CoA => succinyl-CoA (module M00741, partly present):
1) Propanoyl-CoA <=> (S)-Methylmalonyl-CoA. ATP + Propanoyl-CoA + HCO3- <=> ADP + Orthophosphate + (S)-Methylmalonyl-CoA (R01859, EC 6.4.1.3). Catalysed by propionyl-CoA carboxylase alpha subunit: OH818_19150.
2) (S)-Methylmalonyl-CoA <=> (R)-Methylmalonyl-CoA. (R)-Methylmalonyl-CoA <=> (S)-Methylmalonyl-CoA (R02765, EC 5.1.99.1). Catalysed by methylmalonyl-CoA/ethylmalonyl-CoA epimerase: mce (OH818_02350).
3) (R)-Methylmalonyl-CoA <=> Succinyl-CoA (R00833, EC 5.4.99.2). Catalysed by methylmalonyl-CoA mutase: scpA (OH818_19145).

Isoleucine biosynthesis, pyruvate => 2-oxobutanoate (module M00535, partly present):
1) Pyruvate <=> (R)-2-Methylmalate. Reaction R07399.
2) (R)-2-Methylmalate <=> 2-Methylmaleate. (R)-2-Methylmalate <=> 2-Methylmaleate + H2O (R03896, EC 4.2.1.35). Catalysed by 3-isopropylmalate/(R)-2-methylmalate dehydratase large subunit: leuC (OH818_14820), leuC (OH818_18355); 3-isopropylmalate/(R)-2-methylmalate dehydratase small subunit: leuD (OH818_03955), leuD (OH818_14815).
3) 2-Methylmaleate <=> D-erythro-3-Methylmalate. 2-Methylmaleate + H2O <=> D-erythro-3-Methylmalate (R03898, EC 4.2.1.35). Catalysed by 3-isopropylmalate/(R)-2-methylmalate dehydratase large subunit: leuC; 3-isopropylmalate/(R)-2-methylmalate dehydratase small subunit: leuD.
4) D-erythro-3-Methylmalate <=> 2-Oxobutanoate. 2-Oxobutanoate + CO2 + NADH + H+ <=> D-erythro-3-Methylmalate + NAD+ (R00994, EC 1.1.1.85). Catalysed by 3-isopropylmalate dehydrogenase: OH818_06330.

Glycine cleavage system (module M00621, partly present):
1) Glycine + Lipoylprotein <=> [Protein]-S8-aminomethyldihydrolipoyllysine + CO2. Reaction R03425.
2) [Protein]-S8-aminomethyldihydrolipoyllysine + Tetrahydrofolate <=> Dihydrolipoylprotein + 5,10-Methylenetetrahydrofolate + Ammonia (R04125, EC 2.1.2.10). Catalysed by glycine cleavage system T protein (aminomethyltransferase): OH818_23800.
3) Dihydrolipoylprotein <=> Lipoylprotein. Dihydrolipoylprotein + NAD+ <=> Lipoylprotein + NADH + H+ (R03815, EC 1.8.1.4). Catalysed by dihydrolipoyl dehydrogenase: lpdA.
4) From the substrate of step 2: Glycine + Tetrahydrofolate <=> Ammonia + 5,10-Methylenetetrahydrofolate. Glycine + Tetrahydrofolate + NAD+ <=> 5,10-Methylenetetrahydrofolate + Ammonia + CO2 + NADH + H+ (R01221, EC 1.4.1.27). Catalysed by dihydrolipoyl dehydrogenase: lpdA; glycine cleavage system T protein (aminomethyltransferase): OH818_23800.

Leucine biosynthesis, 2-oxoisovalerate => 2-oxoisocaproate (module M00432, partly present):
1) 3-Methyl-2-oxobutanoic acid + Acetyl-CoA <=> alpha-Isopropylmalate. Reaction R01213.
2) alpha-Isopropylmalate => (2R,3S)-3-Isopropylmalate. alpha-Isopropylmalate <=> 2-Isopropylmaleate + H2O (R03968, EC 4.2.1.33). Catalysed by 3-isopropylmalate/(R)-2-methylmalate dehydratase large subunit: leuC; 3-isopropylmalate/(R)-2-methylmalate dehydratase small subunit: leuD. Then: (2R,3S)-3-Isopropylmalate <=> 2-Isopropylmaleate + H2O (R04001, EC 4.2.1.33). Catalysed by 3-isopropylmalate/(R)-2-methylmalate dehydratase large subunit: leuC; 3-isopropylmalate/(R)-2-methylmalate dehydratase small subunit: leuD.
3) (2R,3S)-3-Isopropylmalate <=> 4-Methyl-2-oxopentanoate. (2R,3S)-3-Isopropylmalate + NAD+ <=> (2S)-2-Isopropyl-3-oxosuccinate + NADH + H+ (R04426, EC 1.1.1.85). Catalysed by 3-isopropylmalate dehydrogenase: OH818_06330. Then: 4-Methyl-2-oxopentanoate + CO2 <=> (2S)-2-Isopropyl-3-oxosuccinate (R01652). Non-enzymatic.

dTDP-L-Rha biosynthesis, Glc-1P => dTDP-L-Rha (module M00793, partly present):
1) D-Glucose 1-phosphate <=> dTDP-glucose. Reaction R02328.
2) dTDP-glucose <=> dTDP-4-oxo-6-deoxy-D-glucose. dTDP-glucose <=> dTDP-4-oxo-6-deoxy-D-glucose + H2O (R06513, EC 4.2.1.46). Catalysed by dTDP-glucose 4,6-dehydratase: rfbB (OH818_08255).
3) dTDP-4-oxo-6-deoxy-D-glucose <=> dTDP-4-dehydro-beta-L-rhamnose (R06514, EC 5.1.3.13). Catalysed by dTDP-4-dehydrorhamnose 3,5-epimerase: rfbC (OH818_08260), rfbC (OH818_12645).
4) dTDP-4-dehydro-beta-L-rhamnose <=> dTDP-L-rhamnose. dTDP-L-rhamnose + NADP+ <=> dTDP-4-dehydro-beta-L-rhamnose + NADPH + H+ (R02777, EC 1.1.1.133). Catalysed by dTDP-4-dehydrorhamnose reductase: rfbD (OH818_08250).

Ectoine degradation, ectoine => aspartate (module M00919, partly present):
1) Ectoine <=> N(alpha)-Acetyl-L-2,4-diaminobutyrate. Reaction R09800.
2) N(alpha)-Acetyl-L-2,4-diaminobutyrate <=> L-2,4-Diaminobutanoate. N(alpha)-Acetyl-L-2,4-diaminobutyrate + H2O <=> L-2,4-Diaminobutanoate + Acetate (R09801, EC 3.5.1.125). Catalysed by N2-acetyl-L-2,4-diaminobutanoate deacetylase: doeB (OH818_05825).
3) L-2,4-Diaminobutanoate <=> L-Aspartate 4-semialdehyde. L-Glutamate + L-Aspartate 4-semialdehyde <=> 2-Oxoglutarate + L-2,4-Diaminobutanoate (R06977, EC 2.6.1.76). Catalysed by L-2,4-diaminobutyrate transaminase: OH818_05820.
4) L-Aspartate 4-semialdehyde <=> L-Aspartate. L-Aspartate 4-semialdehyde + NAD+ + H2O <=> L-Aspartate + NADH + H+ (R09805, EC 1.2.1.-). Catalysed by aspartate-semialdehyde dehydrogenase: OH818_05815.

Serine biosynthesis, glycerate-3P => serine (module M00020, partly present):
1) 3-Phospho-D-glycerate <=> 3-Phosphonooxypyruvate. 3-Phospho-D-glycerate + NAD+ <=> 3-Phosphonooxypyruvate + NADH + H+ (R01513, EC 1.1.1.95). Catalysed by D-3-phosphoglycerate dehydrogenase / 2-oxoglutarate reductase: OH818_05950, OH818_20805.
2) 3-Phosphonooxypyruvate <=> O-Phospho-L-serine. O-Phospho-L-serine + 2-Oxoglutarate <=> 3-Phosphonooxypyruvate + L-Glutamate (R04173, EC 2.6.1.52). Catalysed by phosphoserine aminotransferase: OH818_08595.
3) O-Phospho-L-serine <=> L-Serine. Reaction R00582.

C10-C20 isoprenoid biosynthesis, bacteria (module M00364, partly present):
1) Dimethylallyl diphosphate + Isopentenyl diphosphate <=> Geranyl diphosphate. Dimethylallyl diphosphate + Isopentenyl diphosphate <=> Diphosphate + Geranyl diphosphate (R01658, EC 2.5.1.1). Catalysed by farnesyl diphosphate synthase: OH818_12590.
2) Geranyl diphosphate + Isopentenyl diphosphate <=> trans,trans-Farnesyl diphosphate. Geranyl diphosphate + Isopentenyl diphosphate <=> Diphosphate + trans,trans-Farnesyl diphosphate (R02003, EC 2.5.1.10). Catalysed by farnesyl diphosphate synthase: OH818_12590.
3) trans,trans-Farnesyl diphosphate + Isopentenyl diphosphate <=> Geranylgeranyl diphosphate. Reaction R02061.

Proline biosynthesis, glutamate => proline (module M00015, partly present):
1) L-Glutamate <=> L-Glutamyl 5-phosphate. ATP + L-Glutamate <=> ADP + L-Glutamyl 5-phosphate (R00239, EC 2.7.2.11). Catalysed by glutamate 5-kinase: proB (OH818_21110).
2) L-Glutamyl 5-phosphate <=> L-Glutamate 5-semialdehyde. Reaction R03313.
3) L-Glutamate 5-semialdehyde <=> (S)-1-Pyrroline-5-carboxylate. L-Glutamate 5-semialdehyde <=> (S)-1-Pyrroline-5-carboxylate + H2O (R03314). Non-enzymatic.
4) (S)-1-Pyrroline-5-carboxylate <=> L-Proline. L-Proline + NADP+ <=> (S)-1-Pyrroline-5-carboxylate + NADPH + H+ (R01251, EC 1.5.1.2). Catalysed by pyrroline-5-carboxylate reductase: proC (OH818_04350).

Further reactions:
  3-Oxopropanoate <=> 3-Hydroxypropanoate. 3-Hydroxypropanoate + NADP+ <=> 3-Oxopropanoate + NADPH + H+ (R09289, EC 1.1.1.-). Catalysed by 3-hydroxypropanoate dehydrogenase: OH818_11955.
  3-Hydroxypropionyl-CoA <=> Propenoyl-CoA. 3-Hydroxypropionyl-CoA <=> Propenoyl-CoA + H2O (R03045, EC 4.2.1.17). Catalysed by enoyl-CoA hydratase: OH818_16200; 3-hydroxyacyl-CoA dehydrogenase / enoyl-CoA hydratase / 3-hydroxybutyryl-CoA epimerase: OH818_16295, OH818_20560.
  Propenoyl-CoA <=> Propanoyl-CoA. Propanoyl-CoA + NADP+ <=> Propenoyl-CoA + NADPH + H+ (R00919, EC 1.3.1.-). Catalysed by acrylyl-CoA reductase (NADPH): OH818_13030.
  3-Methylfumaryl-CoA <=> (3S)-Citramalyl-CoA. 3-Methylfumaryl-CoA + H2O <=> (3S)-Citramalyl-CoA (R09282, EC 4.2.1.153). Catalysed by 3-methylfumaryl-CoA hydratase: OH818_14605.
  (2S)-Ethylmalonyl-CoA <=> (2R)-Ethylmalonyl-CoA (R09979, EC 5.1.99.1). Catalysed by methylmalonyl-CoA/ethylmalonyl-CoA epimerase: mce.
  2-Oxoglutarate <=> L-Glutamate. L-Glutamate + NADP+ + H2O <=> 2-Oxoglutarate + Ammonia + NADPH + H+ (R00248, EC 1.4.1.13). Catalysed by glutamate synthase (NADPH) small chain: OH818_07200.
  6-(Hydroxymethyl)-7,8-dihydropterin <=> 6-Hydroxymethyl-7,8-dihydropterin diphosphate. ATP + 6-(Hydroxymethyl)-7,8-dihydropterin <=> AMP + 6-Hydroxymethyl-7,8-dihydropterin diphosphate (R03503, EC 2.7.6.3). Catalysed by 2-amino-4-hydroxy-6-hydroxymethyldihydropteridine diphosphokinase: folK (OH818_25440).
  6-(Hydroxymethyl)-7,8-dihydropterin <=> Dihydropteroate. 6-(Hydroxymethyl)-7,8-dihydropterin + 4-Aminobenzoate <=> Dihydropteroate + H2O (R03066, EC 2.5.1.15). Catalysed by dihydropteroate synthase: folP (OH818_25435).
  6-Hydroxymethyl-7,8-dihydropterin diphosphate <=> Dihydropteroate. 6-Hydroxymethyl-7,8-dihydropterin diphosphate + 4-Aminobenzoate <=> Diphosphate + Dihydropteroate (R03067, EC 2.5.1.15). Catalysed by dihydropteroate synthase: folP.
  5'-Methylthioadenosine <=> 5-Methylthio-D-ribose. 5'-Methylthioadenosine + H2O <=> Adenine + 5-Methylthio-D-ribose (R01401, EC 3.2.2.9). Catalysed by adenosylhomocysteine nucleosidase: OH818_15830, OH818_26905.
  5-Methylthio-D-ribose <=> S-Methyl-5-thio-D-ribose 1-phosphate. ATP + 5-Methylthio-D-ribose <=> ADP + S-Methyl-5-thio-D-ribose 1-phosphate (R04143, EC 2.7.1.100). Catalysed by 5-methylthioribose kinase: mtnK (OH818_24105).
  5'-Methylthioadenosine <=> S-Methyl-5-thio-D-ribose 1-phosphate. 5'-Methylthioadenosine + Orthophosphate <=> Adenine + S-Methyl-5-thio-D-ribose 1-phosphate (R01402, EC 2.4.2.28). Catalysed by purine-nucleoside/S-methyl-5'-thioadenosine phosphorylase / adenosine deaminase: pgeF.
  S-Methyl-5-thio-D-ribose 1-phosphate <=> S-Methyl-5-thio-D-ribulose 1-phosphate (R04420, EC 5.3.1.23). Catalysed by methylthioribose-1-phosphate isomerase: mtnA (OH818_24110).
  Cobalt-sirohydrochlorin <=> Cobalt-factor III. Cobalt-sirohydrochlorin + S-Adenosyl-L-methionine <=> Cobalt-factor III + S-Adenosyl-L-homocysteine (R05808, EC 2.1.1.151). Catalysed by precorrin-2/cobalt-factor-2 C20-methyltransferase: cobI (OH818_18795).
  Cobalt-precorrin 4 <=> Cobalt-precorrin 5A. Cobalt-precorrin 4 + S-Adenosyl-L-methionine <=> Cobalt-precorrin 5A + S-Adenosyl-L-homocysteine (R05810, EC 2.1.1.271). Catalysed by precorrin-4/cobalt-precorrin-4 C11-methyltransferase: cobM (OH818_18205).
  Cobalt-precorrin 5B <=> Cobalt-precorrin 6. Cobalt-precorrin 5B + S-Adenosyl-L-methionine <=> Cobalt-precorrin 6 + S-Adenosyl-L-homocysteine (R07773, EC 2.1.1.195). Catalysed by cobalt-precorrin-5B (C1)-methyltransferase: OH818_18215.
  Cobalt-precorrin 6 <=> Cobalt-dihydro-precorrin 6. Cobalt-precorrin 6 + NADH + H+ <=> Cobalt-dihydro-precorrin 6 + NAD+ (R05812, EC 1.3.1.106). Catalysed by precorrin-6A/cobalt-precorrin-6A reductase: OH818_18210.
  Cobalt-dihydro-precorrin 6 <=> Cobalt-precorrin 7. Cobalt-dihydro-precorrin 6 + S-Adenosyl-L-methionine <=> Cobalt-precorrin 7 + S-Adenosyl-L-homocysteine + CO2 (R07774, EC 2.1.1.196). Catalysed by precorrin-6B C5,15-methyltransferase / cobalt-precorrin-6B C5,C15-methyltransferase: cbiE (OH818_18790).
  Cobalt-precorrin 7 <=> Cobalt-precorrin 8. Cobalt-precorrin 7 + S-Adenosyl-L-methionine <=> Cobalt-precorrin 8 + S-Adenosyl-L-homocysteine (R07775, EC 2.1.1.289). Catalysed by precorrin-6B C5,15-methyltransferase / cobalt-precorrin-6B C5,C15-methyltransferase: cbiE.
  Cobalt-precorrin 8 <=> Cobyrinate (R05814, EC 5.4.99.60). Catalysed by precorrin-8X/cobalt-precorrin-8 methylmutase: OH818_18785.
  Geranylgeranyl diphosphate <=> Prephytoene diphosphate. 2 Geranylgeranyl diphosphate <=> Diphosphate + Prephytoene diphosphate (R02065, EC 2.5.1.32). Catalysed by 15-cis-phytoene synthase: OH818_03680.
  Prephytoene diphosphate <=> 15-cis-Phytoene. Prephytoene diphosphate <=> Diphosphate + 15-cis-Phytoene (R04218, EC 2.5.1.32). Catalysed by 15-cis-phytoene synthase: OH818_03680.
  5-Oxopentanoate <=> Glutarate. 5-Oxopentanoate + NAD+ + H2O <=> Glutarate + NADH + H+ (R02401, EC 1.2.1.20). Catalysed by succinate-semialdehyde dehydrogenase / glutarate-semialdehyde dehydrogenase: OH818_05730.
  Precorrin 2 <=> Precorrin 3A. S-Adenosyl-L-methionine + Precorrin 2 <=> S-Adenosyl-L-homocysteine + Precorrin 3A + H+ (R03948, EC 2.1.1.130). Catalysed by precorrin-2/cobalt-factor-2 C20-methyltransferase: cobI.
  Precorrin 4 <=> Precorrin 5. S-Adenosyl-L-methionine + Precorrin 4 <=> S-Adenosyl-L-homocysteine + Precorrin 5 (R05181, EC 2.1.1.133). Catalysed by precorrin-4/cobalt-precorrin-4 C11-methyltransferase: cobM.
  Precorrin 6X <=> Precorrin 6Y. Precorrin 6Y + NADP+ <=> Precorrin 6X + NADPH + H+ (R05150, EC 1.3.1.54). Catalysed by precorrin-6A/cobalt-precorrin-6A reductase: OH818_18210.
  Precorrin 6Y <=> Precorrin 8X. 2 S-Adenosyl-L-methionine + Precorrin 6Y <=> 2 S-Adenosyl-L-homocysteine + Precorrin 8X + CO2 (R05149, EC 2.1.1.132). Catalysed by precorrin-6B C5,15-methyltransferase / cobalt-precorrin-6B C5,C15-methyltransferase: cbiE.
  Precorrin 8X <=> Hydrogenobyrinate (R05177, EC 5.4.99.61). Catalysed by precorrin-8X/cobalt-precorrin-8 methylmutase: OH818_18785.
  Hydrogenobyrinate a,c diamide <=> Cob(II)yrinate a,c diamide. Hydrogenobyrinate a,c diamide + Cobalt ion + ATP + H2O <=> Cob(II)yrinate a,c diamide + Orthophosphate + ADP + H+ (R05227, EC 6.6.1.2). Catalysed by cobaltochelatase CobS: cobS (OH818_20845).
  D-Ribulose 1,5-bisphosphate <=> 2-Phosphoglycolate + 3-Phospho-D-glycerate. D-Ribulose 1,5-bisphosphate + Oxygen <=> 3-Phospho-D-glycerate + 2-Phosphoglycolate (R03140, EC 4.1.1.39). Catalysed by ribulose-bisphosphate carboxylase large chain: OH818_23275.
  2-Phosphoglycolate <=> Glycolate. 2-Phosphoglycolate + H2O <=> Glycolate + Orthophosphate (R01334, EC 3.1.3.18). Catalysed by phosphoglycolate phosphatase: OH818_01380, OH818_27200.
  Glycolate + Oxygen <=> Glyoxylate + Hydrogen peroxide (R00475, EC 1.1.3.15). Catalysed by glycolate dehydrogenase FAD-binding subunit: glcE (OH818_02990).
  Glyoxylate + L-Glutamate <=> 2-Oxoglutarate + Glycine. Glycine + 2-Oxoglutarate <=> Glyoxylate + L-Glutamate (R00372, EC 2.6.1.44). Catalysed by alanine-glyoxylate transaminase / serine-glyoxylate transaminase / serine-pyruvate transaminase: OH818_16320, OH818_19195.
  Glyoxylate <=> Glycine. L-Alanine + Glyoxylate <=> Pyruvate + Glycine (R00369, EC 2.6.1.44). Catalysed by alanine-glyoxylate transaminase / serine-glyoxylate transaminase / serine-pyruvate transaminase: OH818_16320, OH818_19195.
  Hydroxypyruvate <=> D-Glycerate. D-Glycerate + NADP+ <=> Hydroxypyruvate + NADPH + H+ (R01392, EC 1.1.1.79, 1.1.1.81). Catalysed by glyoxylate/hydroxypyruvate reductase: OH818_06950, OH818_24810, OH818_24860.
  D-Ribulose 1-phosphate <=> Glycerone phosphate. D-Ribulose 1-phosphate <=> Glycerone phosphate + Glycolaldehyde (R12696, EC 4.1.2.17). Catalysed by L-fuculose-phosphate aldolase: OH818_02270, OH818_19290.
  GTP <=> 2,5-Diamino-6-(5-phospho-D-ribosylamino)pyrimidin-4(3H)-one. GTP + 4 H2O <=> Formate + 2,5-Diamino-6-(5-phospho-D-ribosylamino)pyrimidin-4(3H)-one + 2 Orthophosphate (R00425, EC 3.5.4.25). Catalysed by 3,4-dihydroxy 2-butanone 4-phosphate synthase / GTP cyclohydrolase II: ribB (OH818_21190).
